Propanoate Metabolism in an organism or community that the file does not name
Subsystem of P. fluorescens SBW25 genome-scale model (Fxe/biomodels), a genome-scale metabolic model of an organism or community that the file does not name. It holds 5 reactions.

- methylisocitrate ⇌ 2-methyl-cis-aconitate + H2O in the cytoplasm. methylaconitase methylaconitase (EC 4.2.1.99), no gene assigned.
- methylisocitrate ⇌ pyruvate + succinate in the cytoplasm. 2-methylisocitrate lyase (EC 4.1.3.30), no gene assigned.
- ATP + CoA + propionate → AMP + diphosphate + propionyl-CoA in the cytoplasm. putative acetyl-CoA synthetase__acetyl-CoA synthetase (EC 6.2.1.17), no gene assigned.
- H2O + oxaloacetate + propionyl-CoA → 2-methylcitrate + CoA in the cytoplasm. 2-methylcitrate synthase (EC 2.3.3.5), no gene assigned.
- 2-methylcitrate → 2-methyl-cis-aconitate + H2O in the cytoplasm. methylaconitase methylaconitase (EC 4.2.1.79), no gene assigned.